A KEGG organism pathway
Organism: Xanthomonas sp. CFBP 8445 (Prokaryotes > Bacteria > other Gammaproteobacteria > Xanthomonas)
Derived from the reference map by orthology, which does not show that the pathway is active here.
Only part of this genome's gene assignments is listed here.

## Reaction sequence 1 (genes listed for only part of it)
Step 1: Sulfate <=> Adenylyl sulfate. ATP + Sulfate <=> Diphosphate + Adenylyl sulfate (R00529, EC 2.7.7.4). Catalysed by bifunctional enzyme CysN/CysC: cysN (NUG21_05550); sulfate adenylyltransferase subunit 2: cysD (NUG21_05545).
Step 2: Adenylyl sulfate => 3'-Phosphoadenylyl sulfate. ATP + Adenylyl sulfate <=> ADP + 3'-Phosphoadenylyl sulfate (R00509, EC 2.7.1.25). Catalysed by bifunctional enzyme CysN/CysC: cysN.
Step 3: 3'-Phosphoadenylyl sulfate => Sulfite. Reaction R02021.
Step 4: Sulfite <=> Hydrogen sulfide. Hydrogen sulfide + 3 NADP+ + 3 H2O <=> Sulfite + 3 NADPH + 3 H+ (R00858, EC 1.8.1.2). Catalysed by sulfite reductase (NADPH) hemoprotein beta-component: cysI (NUG21_05535).

## Further reactions
- 3'-Phosphoadenylyl sulfate => Adenylyl sulfate. 3'-Phosphoadenylyl sulfate + H2O <=> Adenylyl sulfate + Orthophosphate (R00508, EC 3.1.3.7). Catalysed by 3'(2'), 5'-bisphosphate nucleotidase: cysQ (NUG21_06470).

## Other genes on the map
- NUG21_15845: sulfate ABC transporter substrate-binding protein [K23163]

Name of this pathway: Sulfur metabolism - Xanthomonas sp. CFBP 8445
KEGG pathway xab00920
Class: Metabolism > Energy metabolism

Sulfur is an essential element for life and the metabolism of organic sulfur compounds plays an important role in the global sulfur cycle. Sulfur occurs in various oxidation states ranging from +6 in sulfate to -2 in sulfide (H2S). Sulfate reduction can occur in both an energy consuming assimilatory pathway and an energy producing dissimilatory pathway. The assimilatory pathway, which is found in a wide range of organisms, produces reduced sulfur compounds for the biosynthesis of S-containing amino acids and does not lead to direct excretion of sulfide. In the dissimilatory pathway, which is restricted to obligatory anaerobic bacterial and archaeal lineages, sulfate (or sulfur) is the terminal electron acceptor of the respiratory chain producing large quantities of inorganic sulfide. Both pathways start from the activation of sulfate by reaction with ATP to form adenylyl sulfate (APS). In the assimilatory pathway APS is converted to 3'-phosphoadenylyl sulfate (PAPS) and then reduced to sulfite, and sulfite is further reduced to sulfide by the assimilatory sulfite reductase. In the dissimilatory pathway APS is directly reduced to sulfite, and sulfite is further reduced to sulfide by the dissimilatory sulfite reductase. The capacity for oxidation of sulfur is quite widespread among bacteria and archaea, comprising phototrophs and chemolithoautotrophs. The SOX (sulfur-oxidation) system is a well-known sulfur oxidation pathway and is found in both photosynthetic and non-photosynthetic sulfur-oxidizing bacteria. Green sulfur bacteria and purple sulfur bacteria carry out anoxygenic photosynthesis with reduced sulfur compounds such as sulfide and elemental sulfur, as well as thiosulfate (in some species with the SOX system), as the electron donor for photoautotrophic growth. In some chemolithoautotrophic sulfur oxidizers (such as Thiobacillus denitrificans), it has been suggested that dissimilatory sulfur reduction enzymes operate in the reverse direction, forming a sulfur oxidation pathway from sulfite to APS and then to sulfate.

## Modules complete in this genome
- Assimilatory sulfate reduction, sulfate => H2S (M00176)
